iABA974 (AzizBenA/iABA974_SoF1_GEM): Transport, Inner Membrane (part 2 of 2)
Organism: an organism or community that the file does not name
208 reactions and 134 genes.
The model file names no subsystems; reactions are grouped by the subsystem or pathway that their identifiers have in BiGG, VMH, KEGG or MetaCyc, so a group may be only a fragment of its pathway.

reaction | equation | compartment | EC | gene rule | PMID
PA161abcpp: Phosphatidate transport via ABC system (n-C16:1, periplasm) | ATP [cytosol] + H2O [cytosol] + 1,2-dihexadec-9-enoyl-sn-glycerol 3-phosphate [cytosol] -> ADP [cytosol] + H+ [cytosol] + 1,2-dihexadec-9-enoyl-sn-glycerol 3-phosphate [periplasm] + Phosphate [cytosol] | several | - | AAFOLC_00925 or AAFOLC_06815 or AAFOLC_13740 or AAFOLC_18315 | -
PA180abcpp: Phosphatidate transport via ABC system (n-C18:0, periplasm) | ATP [cytosol] + H2O [cytosol] + 1,2-dioctadecanoyl-sn-glycerol 3-phosphate [cytosol] -> ADP [cytosol] + H+ [cytosol] + 1,2-dioctadecanoyl-sn-glycerol 3-phosphate [periplasm] + Phosphate [cytosol] | several | - | AAFOLC_00925 or AAFOLC_06815 or AAFOLC_13740 or AAFOLC_18315 | -
PA181abcpp: Phosphatidate transport via ABC system (n-C18:1, periplasm) | ATP [cytosol] + H2O [cytosol] + 1,2-dioctadec-11-enoyl-sn-glycerol 3-phosphate [cytosol] -> ADP [cytosol] + H+ [cytosol] + 1,2-dioctadec-11-enoyl-sn-glycerol 3-phosphate [periplasm] + Phosphate [cytosol] | several | - | AAFOLC_00925 or AAFOLC_06815 or AAFOLC_13740 or AAFOLC_18315 | -
PACt3: Phenylacetic acid transport via sodium symport MSF | Sodium [periplasm] + Phenylacetic acid [periplasm] <-> Sodium [cytosol] + Phenylacetic acid [cytosol] | several | - | AAFOLC_02220 | -
PE160abcpp: Phosphatidylethanolamine transport via ABC system (n-C16:0, periplasm) | ATP [cytosol] + H2O [cytosol] + Phosphatidylethanolamine (dihexadecanoyl, n-C16:0) [cytosol] -> ADP [cytosol] + H+ [cytosol] + Phosphatidylethanolamine (dihexadecanoyl, n-C16:0) [periplasm] + Phosphate [cytosol] | several | - | AAFOLC_00925 or AAFOLC_06815 or AAFOLC_13740 or AAFOLC_18315 | -
PE161abcpp: Phosphatidylethanolamine transport via ABC system (n-C16:1, periplasm) | ATP [cytosol] + H2O [cytosol] + Phosphatidylethanolamine (dihexadec-9enoyl, n-C16:1) [cytosol] -> ADP [cytosol] + H+ [cytosol] + Phosphatidylethanolamine (dihexadec-9enoyl, n-C16:1) [periplasm] + Phosphate [cytosol] | several | - | AAFOLC_00925 or AAFOLC_06815 or AAFOLC_13740 or AAFOLC_18315 | -
PE181abcpp: Phosphatidylethanolamine transport via ABC system (n-C18:1, periplasm) | ATP [cytosol] + H2O [cytosol] + Phosphatidylethanolamine (dioctadec-11-enoyl, n-C18:1) [cytosol] -> ADP [cytosol] + H+ [cytosol] + Phosphatidylethanolamine (dioctadec-11-enoyl, n-C18:1) [periplasm] + Phosphate [cytosol] | several | - | AAFOLC_00925 or AAFOLC_06815 or AAFOLC_13740 or AAFOLC_18315 | -
PG120abcpp: Phosphatidylglycerol transport via ABC system (n-C12:0, periplasm) | ATP [cytosol] + H2O [cytosol] + Phosphatidylglycerol (didodecanoyl, n-C12:0) [cytosol] -> ADP [cytosol] + H+ [cytosol] + Phosphatidylglycerol (didodecanoyl, n-C12:0) [periplasm] + Phosphate [cytosol] | several | - | AAFOLC_00925 or AAFOLC_06815 or AAFOLC_13740 or AAFOLC_18315 | -
PG140abcpp: Phosphatidylglycerol transport via ABC system (n-C14:0, periplasm) | ATP [cytosol] + H2O [cytosol] + Phosphatidylglycerol (ditetradecanoyl, n-C14:0) [cytosol] -> ADP [cytosol] + H+ [cytosol] + Phosphatidylglycerol (ditetradecanoyl, n-C14:0) [periplasm] + Phosphate [cytosol] | several | - | AAFOLC_00925 or AAFOLC_06815 or AAFOLC_13740 or AAFOLC_18315 | -
PG141abcpp: Phosphatidylglycerol transport via ABC system (n-C14:1, periplasm) | ATP [cytosol] + H2O [cytosol] + Phosphatidylglycerol (ditetradec-7-enoyl, n-C14:1) [cytosol] -> ADP [cytosol] + H+ [cytosol] + Phosphatidylglycerol (ditetradec-7-enoyl, n-C14:1) [periplasm] + Phosphate [cytosol] | several | - | AAFOLC_00925 or AAFOLC_06815 or AAFOLC_13740 or AAFOLC_18315 | -
PG160abcpp: Phosphatidylglycerol transport via ABC system (n-C16:0, periplasm) | ATP [cytosol] + H2O [cytosol] + Phosphatidylglycerol (dihexadecanoyl, n-C16:0) [cytosol] -> ADP [cytosol] + H+ [cytosol] + Phosphatidylglycerol (dihexadecanoyl, n-C16:0) [periplasm] + Phosphate [cytosol] | several | - | AAFOLC_00925 or AAFOLC_06815 or AAFOLC_13740 or AAFOLC_18315 | -
PG161abcpp: Phosphatidylglycerol transport via ABC system (n-C16:1, periplasm) | ATP [cytosol] + H2O [cytosol] + Phosphatidylglycerol (dihexadec-9-enoyl, n-C16:1) [cytosol] -> ADP [cytosol] + H+ [cytosol] + Phosphatidylglycerol (dihexadec-9-enoyl, n-C16:1) [periplasm] + Phosphate [cytosol] | several | - | AAFOLC_00925 or AAFOLC_06815 or AAFOLC_13740 or AAFOLC_18315 | -
PG180abcpp: Phosphatidylglycerol transport via ABC system (n-C18:0, periplasm) | ATP [cytosol] + H2O [cytosol] + Phosphatidylglycerol (dioctadecanoyl, n-C18:0) [cytosol] -> ADP [cytosol] + H+ [cytosol] + Phosphatidylglycerol (dioctadecanoyl, n-C18:0) [periplasm] + Phosphate [cytosol] | several | - | AAFOLC_00925 or AAFOLC_06815 or AAFOLC_13740 or AAFOLC_18315 | -
PG181abcpp: Phosphatidylglycerol transport via ABC system (n-C18:1, periplasm) | ATP [cytosol] + H2O [cytosol] + Phosphatidylglycerol (dioctadec-11-enoyl, n-C18:1) [cytosol] -> ADP [cytosol] + H+ [cytosol] + Phosphatidylglycerol (dioctadec-11-enoyl, n-C18:1) [periplasm] + Phosphate [cytosol] | several | - | AAFOLC_00925 or AAFOLC_06815 or AAFOLC_13740 or AAFOLC_18315 | -
PGP120abcpp: Phosphatidylglycerophosphate transport via ABC system (n-C12:0, periplasm) | ATP [cytosol] + H2O [cytosol] + Phosphatidylglycerophosphate (didodecanoyl, n-C12:0) [cytosol] -> ADP [cytosol] + H+ [cytosol] + Phosphatidylglycerophosphate (didodecanoyl, n-C12:0) [periplasm] + Phosphate [cytosol] | several | - | AAFOLC_00925 or AAFOLC_06815 or AAFOLC_13740 or AAFOLC_18315 | -
PGP140abcpp: Phosphatidylglycerophosphate transport via ABC system (n-C14:0, periplasm) | ATP [cytosol] + H2O [cytosol] + Phosphatidylglycerophosphate (ditetradecanoyl, n-C14:0) [cytosol] -> ADP [cytosol] + H+ [cytosol] + Phosphatidylglycerophosphate (ditetradecanoyl, n-C14:0) [periplasm] + Phosphate [cytosol] | several | - | AAFOLC_00925 or AAFOLC_06815 or AAFOLC_13740 or AAFOLC_18315 | -
PGP141abcpp: Phosphatidylglycerophosphate transport via ABC system (n-C14:1, periplasm) | ATP [cytosol] + H2O [cytosol] + Phosphatidylglycerophosphate (ditetradec-7-enoyl, n-C14:1) [cytosol] -> ADP [cytosol] + H+ [cytosol] + Phosphatidylglycerophosphate (ditetradec-7-enoyl, n-C14:1) [periplasm] + Phosphate [cytosol] | several | - | AAFOLC_00925 or AAFOLC_06815 or AAFOLC_13740 or AAFOLC_18315 | -
PGP160abcpp: Phosphatidylglycerophosphate transport via ABC system (n-C16:0, periplasm) | ATP [cytosol] + H2O [cytosol] + Phosphatidylglycerophosphate (dihexadecanoyl, n-C16:0) [cytosol] -> ADP [cytosol] + H+ [cytosol] + Phosphatidylglycerophosphate (dihexadecanoyl, n-C16:0) [periplasm] + Phosphate [cytosol] | several | - | AAFOLC_00925 or AAFOLC_06815 or AAFOLC_13740 or AAFOLC_18315 | -
PGP161abcpp: Phosphatidylglycerophosphate transport via ABC system (n-C16:1, periplasm) | ATP [cytosol] + H2O [cytosol] + Phosphatidylglycerophosphate (dihexadec-9-enoyl, n-C16:1) [cytosol] -> ADP [cytosol] + H+ [cytosol] + Phosphatidylglycerophosphate (dihexadec-9-enoyl, n-C16:1) [periplasm] + Phosphate [cytosol] | several | - | AAFOLC_00925 or AAFOLC_06815 or AAFOLC_13740 or AAFOLC_18315 | -
PGP180abcpp: Phosphatidylglycerophosphate transport via ABC system (n-C18:0, periplasm) | ATP [cytosol] + H2O [cytosol] + Phosphatidylglycerophosphate (dioctadecanoyl, n-C18:0) [cytosol] -> ADP [cytosol] + H+ [cytosol] + Phosphatidylglycerophosphate (dioctadecanoyl, n-C18:0) [periplasm] + Phosphate [cytosol] | several | - | AAFOLC_00925 or AAFOLC_06815 or AAFOLC_13740 or AAFOLC_18315 | -
PGP181abcpp: Phosphatidylglycerophosphate transport via ABC system (n-C18:1, periplasm) | ATP [cytosol] + H2O [cytosol] + Phosphatidylglycerophosphate (dioctadec-11-enoyl, n-C18:1) [cytosol] -> ADP [cytosol] + H+ [cytosol] + Phosphatidylglycerophosphate (dioctadec-11-enoyl, n-C18:1) [periplasm] + Phosphate [cytosol] | several | - | AAFOLC_00925 or AAFOLC_06815 or AAFOLC_13740 or AAFOLC_18315 | -
PPA_1pp: Inorganic diphosphatase (one proton translocation) (periplasm) | H2O [cytosol] + Diphosphate [cytosol] -> H+ [periplasm] + 2 Phosphate [cytosol] | several | 3.6.1.1 | AAFOLC_15630 | -
PROGLYabcpp: L-Prolinylglycine (Pro-Gly) transport via ABC system (periplasm) | ATP [cytosol] + H2O [cytosol] + L-Prolinylglycine [periplasm] -> ADP [cytosol] + H+ [cytosol] + Phosphate [cytosol] + L-Prolinylglycine [cytosol] | several | - | (AAFOLC_10560 and AAFOLC_10565) or (AAFOLC_10560 and AAFOLC_10565 and AAFOLC_17460) or (AAFOLC_10560 and AAFOLC_10570 and AAFOLC_17460) | -
PROabcpp: L-proline transport via ABC system (periplasm) | ATP [cytosol] + H2O [cytosol] + L-Proline [periplasm] -> ADP [cytosol] + H+ [cytosol] + Phosphate [cytosol] + L-Proline [cytosol] | several | - | AAFOLC_16870 or (AAFOLC_12985 and AAFOLC_12990 and AAFOLC_12995 and AAFOLC_13000) or (AAFOLC_05885 and AAFOLC_05895 and AAFOLC_05900 and AAFOLC_05910 and AAFOLC_11090) | -
PROt2rpp: L-proline reversible transport via proton symport (periplasm) | H+ [periplasm] + L-Proline [periplasm] -> H+ [cytosol] + L-Proline [cytosol] | several | - | AAFOLC_21075 | -
PTRCabcpp: Putrescine transport via ABC system (periplasm) | ATP [cytosol] + H2O [cytosol] + Putrescine [periplasm] -> ADP [cytosol] + H+ [cytosol] + Phosphate [cytosol] + Putrescine [cytosol] | several | 3.6.3.31 | AAFOLC_07500 or AAFOLC_10285 or (AAFOLC_02610 and AAFOLC_10280) or (AAFOLC_10270 and AAFOLC_10280) or (AAFOLC_10275 and AAFOLC_10280) or (AAFOLC_07340 and AAFOLC_07345 and AAFOLC_07350) or (AAFOLC_10270 and AAFOLC_10275 and AAFOLC_10285) or (AAFOLC_10270 and AAFOLC_10280 and AAFOLC_10285) or (AAFOLC_06365 and AAFOLC_07340 and AAFOLC_07345 and AAFOLC_07350) or (AAFOLC_10270 and AAFOLC_10275 and AAFOLC_10280 and AAFOLC_10285) | -
PYDAMtpp: Pyridoxamine import | Pyridoxamine [periplasm] -> Pyridoxamine [cytosol] | several | - | - | -
P_XYLtpp: P methyltoluene passive diffusion | P-methyltoluene [periplasm] -> P-methyltoluene [cytosol] | several | - | - | -
QUIN2tpp: Quinate transport (periplasm) | Quinate [periplasm] <-> Quinate [cytosol] | several | - | - | -
QUINtpp: Quinateproton symport transport | H+ [periplasm] + Quinate [periplasm] -> H+ [cytosol] + Quinate [cytosol] | several | - | AAFOLC_21075 | -
RHA142tpp: R 3 Hydroxy acid transport diffusion C142   periplasm | 3 hydroxy 5Z 8Z tetradecedienic acid [periplasm] <-> 3 hydroxy 5Z 8Z tetradecedienic acid [cytosol] | several | - | - | -
RHA50tpp: R 3 Hydroxy acid transport diffusion C50   periplasm | 3 Hydroxypentanoic acid [periplasm] <-> 3 Hydroxypentanoic acid [cytosol] | several | - | - | -
RHA70tpp: R 3 Hydroxy acid transport diffusion C70   periplasm | 3 hydroxyheptanoic acid [periplasm] <-> 3 hydroxyheptanoic acid [cytosol] | several | - | - | -
RHA90tpp: R 3 Hydroxy acid transport diffusion C90   periplasm | 3 hydroxynonanoic acid [periplasm] <-> 3 hydroxynonanoic acid [cytosol] | several | - | - | -
RHAP100tpp: R 3 Hydroxyphenyl acid transport diffusion C100   periplasm | 3 Hydroxy 10 phenyldecanoic acid [periplasm] <-> 3 Hydroxy 10 phenyldecanoic acid [cytosol] | several | - | - | -
RHAP40tpp: R 3 Hydroxyphenyl acid transport diffusion C40   periplasm | 3 Hydroxyphenylbutanoic acid [periplasm] <-> 3 Hydroxyphenylbutanoic acid [cytosol] | several | - | - | -
RHAP70tpp: R 3 Hydroxyphenyl acid transport diffusion C70   periplasm | 3 Hydroxy 7 phenylheptanoic acid [periplasm] <-> 3 Hydroxy 7 phenylheptanoic acid [cytosol] | several | - | - | -
RHAP80tpp: R 3 Hydroxyphenyl acid transport diffusion C80   periplasm | 3 Hydroxy 8 phenyloctanoic acid [periplasm] <-> 3 Hydroxy 8 phenyloctanoic acid [cytosol] | several | - | - | -
RHAP90tpp: R 3 Hydroxyphenyl acid transport diffusion C90   periplasm | 3 Hydroxy 9 phenylnonanoic acid [periplasm] <-> 3 Hydroxy 9 phenylnonanoic acid [cytosol] | several | - | - | -
RIBabcpp: D-ribose transport via ABC system (periplasm) | ATP [cytosol] + H2O [cytosol] + D-Ribose [periplasm] -> ADP [cytosol] + H+ [cytosol] + Phosphate [cytosol] + D-Ribose [cytosol] | several | 3.6.3.17 | AAFOLC_01870 or (AAFOLC_01870 and AAFOLC_01875) or (AAFOLC_01880 and AAFOLC_01885 and AAFOLC_13675) | -
SALCHS4abcpp: Salmochelin S4 transport via ABC system periplasm | ATP [cytosol] + H2O [cytosol] + Salmochelin-S4 [cytosol] -> ADP [cytosol] + H+ [cytosol] + Phosphate [cytosol] + Salmochelin-S4 [periplasm] | several | - | AAFOLC_18485 | -
SO3abcpp: Sulfite transport via ABC system (periplasm) | ATP [cytosol] + H2O [cytosol] + Sulfite [periplasm] -> ADP [cytosol] + H+ [cytosol] + Phosphate [cytosol] + Sulfite [cytosol] | several | - | (AAFOLC_18165 and AAFOLC_18175) or (AAFOLC_18160 and AAFOLC_18165 and AAFOLC_18170 and AAFOLC_18175) | -
SO4t4pp_1: Sulfate transport via sodium symport | Sodium [periplasm] + Sulfate [periplasm] -> Sodium [cytosol] + Sulfate [cytosol] | several | - | AAFOLC_10740 | -
SUCptspp: Sucrose transport via PEP:Pyr  (periplasm) | Phosphoenolpyruvate [cytosol] + Sucrose [periplasm] -> Pyruvate [cytosol] + Sucrose 6-phosphate [cytosol] | several | - | AAFOLC_03625 | -
TCYNTtpp: Thiocyanate transport via diffusion  periplasm to periplasm | Thiocyanate [periplasm] <-> Thiocyanate [cytosol] | several | - | none (spontaneous) | -
TNTtpp: Trinitrotoluene transport via diffusion  periplasm to cytosol  irreversible | 2 4 6 Trinitrotoluene [periplasm] -> 2 4 6 Trinitrotoluene [cytosol] | several | - | - | -
TOLtpp: Toluene transport via diffusion | Toluene [periplasm] -> Toluene [cytosol] | several | - | - | -
TREptspp: Trehalose transport via PEP:Pyr PTS (periplasm) | Phosphoenolpyruvate [cytosol] + Trehalose [periplasm] -> Pyruvate [cytosol] + Alpha,alpha'-Trehalose 6-phosphate [cytosol] | several | 2.7.1.69 | AAFOLC_03625 | -
TTRCYCt2pp: Tetracycline transport | H+ [periplasm] + Tetracycline [periplasm] -> H+ [cytosol] + Tetracycline [cytosol] | several | - | - | -
URATEtpp: Uric acid transporter | H+ [periplasm] + Urate [periplasm] -> H+ [cytosol] + Urate [cytosol] | several | - | AAFOLC_18135 | -
UREAtpp: Urea transport via facilitate diffusion (periplasm) | Urea [periplasm] <-> Urea [cytosol] | several | - | AAFOLC_17660 | -
VNLNpp: Vanillinproton symport transport | H+ [periplasm] + Vanillin [periplasm] -> H+ [cytosol] + Vanillin [cytosol] | several | - | - | -
XANt2pp: Xanthine transport in via proton symport (periplasm) | H+ [periplasm] + Xanthine [periplasm] -> H+ [cytosol] + Xanthine [cytosol] | several | - | AAFOLC_18135 | -
XANtpp: Xanthine reversible transport (periplasm) | Xanthine [periplasm] <-> Xanthine [cytosol] | several | - | - | -
ZN2t4pp: Zinc transport out via antiport (periplasm) | H+ [periplasm] + Potassium [periplasm] + Zinc [cytosol] -> H+ [cytosol] + Potassium [cytosol] + Zinc [periplasm] | several | - | AAFOLC_10360 or AAFOLC_10860 | -
N2trpp: Nitrogen exchange, diffusion (periplasm) | Nitrogen [periplasm] <-> Nitrogen [cytosol] | several | - | - | -
4HBZt3pp: 4-hydroxybenzoate transport out via antiporter | 4-Hydroxybenzoate [cytosol] + H+ [periplasm] -> 4-Hydroxybenzoate [periplasm] + H+ [cytosol] | several | - | - | -
UHBZ1t_pp: UHBZ1t LPAREN pp RPAREN | 4-Hydroxybenzoate [periplasm] + H+ [periplasm] -> 4-Hydroxybenzoate [cytosol] + H+ [cytosol] | several | - | AAFOLC_04680 | -
ALAabcpp: L-alanine transport via ABC system (periplasm) | L-Alanine [periplasm] + ATP [cytosol] + H2O [cytosol] -> ADP [cytosol] + L-Alanine [cytosol] + H+ [cytosol] + Phosphate [cytosol] | several | - | (AAFOLC_13235 and AAFOLC_13240 and AAFOLC_13245) or (AAFOLC_13235 and AAFOLC_13240 and AAFOLC_13245 and AAFOLC_13250) or (AAFOLC_05885 and AAFOLC_05895 and AAFOLC_05900 and AAFOLC_05910 and AAFOLC_11090) or (AAFOLC_11140 and AAFOLC_13235 and AAFOLC_13240 and AAFOLC_13245 and AAFOLC_13250) | -
ALAtpp: L-alanine export via facilited diffusion | L-Alanine [cytosol] -> L-Alanine [periplasm] | several | - | - | -
ALAt4pp: L-alanine transport in via sodium symport (periplasm) | L-Alanine [periplasm] + Sodium [periplasm] -> L-Alanine [cytosol] + Sodium [cytosol] | several | - | AAFOLC_21610 | -
ARBabcpp: L-arabinose transport via ABC system (periplasm) | L-Arabinose [periplasm] + ATP [cytosol] + H2O [cytosol] -> ADP [cytosol] + L-Arabinose [cytosol] + H+ [cytosol] + Phosphate [cytosol] | several | 3.6.3.17 | AAFOLC_13675 | -
ARBt3ipp: L-arabinose transport via proton antiport (periplasm) | L-Arabinose [cytosol] + H+ [periplasm] -> L-Arabinose [periplasm] + H+ [cytosol] | several | - | AAFOLC_18690 | -
ARGabcpp: L-arginine transport via ABC system (periplasm) | L-Arginine [periplasm] + ATP [cytosol] + H2O [cytosol] -> ADP [cytosol] + L-Arginine [cytosol] + H+ [cytosol] + Phosphate [cytosol] | several | 3.6.3.21 | AAFOLC_08160 or AAFOLC_08950 or (AAFOLC_05570 and AAFOLC_11340) or (AAFOLC_12985 and AAFOLC_12990 and AAFOLC_12995 and AAFOLC_13000) | -
ARGt3pp: L-arginine transport out via proton antiport (cytoplasm to periplasm) | L-Arginine [cytosol] + H+ [periplasm] -> L-Arginine [periplasm] + H+ [cytosol] | several | - | - | -
CHLabcpp: Choline transport via ABC system (periplasm) | ATP [cytosol] + Choline [periplasm] + H2O [cytosol] -> ADP [cytosol] + Choline [cytosol] + H+ [cytosol] + Phosphate [cytosol] | several | - | - | -
CHLt3pp: Choline transport via proton antiport (periplasm) | Choline [cytosol] + H+ [periplasm] -> Choline [periplasm] + H+ [cytosol] | several | - | AAFOLC_20310 | -
CITt3pp: Citrate transport out via proton antiport (periplasm) | Citrate [cytosol] + H+ [periplasm] -> Citrate [periplasm] + H+ [cytosol] | several | - | - | -
CITt4pp_1: Citrate transport via sodium symport  periplasm | Citrate [periplasm] + Sodium [periplasm] -> Citrate [cytosol] + Sodium [cytosol] | several | - | AAFOLC_20075 | -
CITtupp: Citrate transport periplasm | Citrate [periplasm] -> Citrate [cytosol] | several | - | AAFOLC_20075 | -
CRNDabcpp: D-carnitine transport via ABC system (periplasm) | ATP [cytosol] + D-Carnitine [periplasm] + H2O [cytosol] -> ADP [cytosol] + D-Carnitine [cytosol] + H+ [cytosol] + Phosphate [cytosol] | several | - | AAFOLC_16870 | -
CRNt8pp: L-carnitine/D-carnitine antiporter (periplasm) | D-Carnitine [cytosol] + L-Carnitine [periplasm] -> D-Carnitine [periplasm] + L-Carnitine [cytosol] | several | - | - | -
CRNDt2rpp: D-carnitine outward transport (H+ antiport) | D-Carnitine [periplasm] + H+ [periplasm] -> D-Carnitine [cytosol] + H+ [cytosol] | several | - | AAFOLC_21075 | -
CRO4abcpp: Chromate transport via ABC system (periplasm) | ATP [cytosol] + Chromate [periplasm] + H2O [cytosol] -> ADP [cytosol] + Chromate [cytosol] + H+ [cytosol] + Phosphate [cytosol] | several | - | (AAFOLC_18165 and AAFOLC_18175) or (AAFOLC_18160 and AAFOLC_18165 and AAFOLC_18170 and AAFOLC_18175) | -
CRO4t3pp: Chromate transport out via proton antiport (cytoplasm to periplasm) | Chromate [cytosol] + H+ [periplasm] -> Chromate [periplasm] + H+ [cytosol] | several | - | AAFOLC_19345 | -
CYSabc2pp: L-cysteine export via ABC system (cytoplasm to periplasm) | ATP [cytosol] + L-Cysteine [cytosol] + H2O [cytosol] -> ADP [cytosol] + L-Cysteine [periplasm] + H+ [cytosol] + Phosphate [cytosol] | several | 3.6.3.21 | AAFOLC_18250 or AAFOLC_18255 | -
CYSabcpp: L-cysteine uptake via ABC system (periplasm) | ATP [cytosol] + L-Cysteine [periplasm] + H2O [cytosol] -> ADP [cytosol] + L-Cysteine [cytosol] + H+ [cytosol] + Phosphate [cytosol] | several | 3.6.3.21 | (AAFOLC_05565 and AAFOLC_08165) or (AAFOLC_08160 and AAFOLC_08165) | -
CYStpp: L-cysteine export via facilitated transport | L-Cysteine [cytosol] -> L-Cysteine [periplasm] | several | - | AAFOLC_04780 | -
DARBt2rpp: D-arabinose transport via proton symport (periplasm) | D Arabinose [periplasm] + H+ [periplasm] -> D Arabinose [cytosol] + H+ [cytosol] | several | - | - | -
DARBt3ipp: D-arabinose transport via proton antiport (periplasm) | D Arabinose [cytosol] + H+ [periplasm] -> D Arabinose [periplasm] + H+ [cytosol] | several | - | AAFOLC_18690 | -
GLYBabcpp: Glycine betaine transport via ABC system (periplasm) | ATP [cytosol] + Glycine betaine [periplasm] + H2O [cytosol] -> ADP [cytosol] + Glycine betaine [cytosol] + H+ [cytosol] + Phosphate [cytosol] | several | - | AAFOLC_16870 | -
GLYBt3pp: Glycine betaine transport via proton antiport (periplasm) | Glycine betaine [cytosol] + H+ [periplasm] -> Glycine betaine [periplasm] + H+ [cytosol] | several | - | AAFOLC_20310 | -
GLYBt2pp: Glycine betaine transport via proton symport (periplasm) | Glycine betaine [periplasm] + H+ [periplasm] -> Glycine betaine [cytosol] + H+ [cytosol] | several | - | AAFOLC_21075 | -
GLYt4pp: Glycine transport in via sodium symport (periplasm) | Glycine [periplasm] + Sodium [periplasm] -> Glycine [cytosol] + Sodium [cytosol] | several | - | AAFOLC_21610 | -
GLYtpp: Glycine transport via facillitated diffusion | Glycine [cytosol] <-> Glycine [periplasm] | several | - | - | -
GTHRDabc2pp: Glutathione export via ABC system (cytoplasm to periplasm) | ATP [cytosol] + Reduced glutathione [cytosol] + H2O [cytosol] -> ADP [cytosol] + Reduced glutathione [periplasm] + H+ [cytosol] + Phosphate [cytosol] | several | - | AAFOLC_18250 or AAFOLC_18255 | -
GTHRDabcpp: Reduced glutathione via ABC system (periplasm) | ATP [cytosol] + Reduced glutathione [periplasm] + H2O [cytosol] -> ADP [cytosol] + Reduced glutathione [cytosol] + H+ [cytosol] + Phosphate [cytosol] | several | - | AAFOLC_10575 and AAFOLC_17450 and AAFOLC_17465 | -
LYSabcpp: L-lysine transport via ABC system (periplasm) | ATP [cytosol] + H2O [cytosol] + L-Lysine [periplasm] -> ADP [cytosol] + H+ [cytosol] + L-Lysine [cytosol] + Phosphate [cytosol] | several | 3.6.3.21 | AAFOLC_05565 or AAFOLC_08160 or (AAFOLC_05570 and AAFOLC_11340) | -
LYSt3pp: L-lysine transport out via proton antiport (cytoplasm to periplasm) | H+ [periplasm] + L-Lysine [cytosol] -> H+ [cytosol] + L-Lysine [periplasm] | several | - | - | -
METabcpp: L-methionine transport via ABC system (periplasm) | ATP [cytosol] + H2O [cytosol] + L-Methionine [periplasm] -> ADP [cytosol] + H+ [cytosol] + L-Methionine [cytosol] + Phosphate [cytosol] | several | - | AAFOLC_02800 or AAFOLC_03900 or AAFOLC_06755 or (AAFOLC_12985 and AAFOLC_12990 and AAFOLC_12995 and AAFOLC_13000) | -
METt3pp: L-methionine tranport out via proton antiport (periplasm) | H+ [periplasm] + L-Methionine [cytosol] -> H+ [cytosol] + L-Methionine [periplasm] | several | - | - | -
PHEME2abcpp: Protoheme transport via ABC system  periplasm to cytosol | ATP [cytosol] + H2O [cytosol] + Protoheme [periplasm] -> ADP [cytosol] + H+ [cytosol] + Protoheme [cytosol] + Phosphate [cytosol] | several | - | AAFOLC_08385 and AAFOLC_17325 and AAFOLC_17330 | -
PHEMEabcpp: Protoheme transport via ABC system (periplasm) | ATP [cytosol] + H2O [cytosol] + Protoheme [cytosol] -> ADP [cytosol] + H+ [cytosol] + Protoheme [periplasm] + Phosphate [cytosol] | several | 3.6.3.41 | AAFOLC_09650 or (AAFOLC_09645 and AAFOLC_09650) or (AAFOLC_09640 and AAFOLC_09645 and AAFOLC_09650) or (AAFOLC_09640 and AAFOLC_09650 and AAFOLC_18565) | -
SPMDabcpp: Spermidine transport via ABC system (periplasm) | ATP [cytosol] + H2O [cytosol] + Spermidine [periplasm] -> ADP [cytosol] + H+ [cytosol] + Phosphate [cytosol] + Spermidine [cytosol] | several | 3.6.3.31 | AAFOLC_10285 or (AAFOLC_02610 and AAFOLC_10280) or (AAFOLC_10270 and AAFOLC_10280) or (AAFOLC_10275 and AAFOLC_10280) or (AAFOLC_10270 and AAFOLC_10275 and AAFOLC_10285) or (AAFOLC_10270 and AAFOLC_10280 and AAFOLC_10285) or (AAFOLC_10270 and AAFOLC_10275 and AAFOLC_10280 and AAFOLC_10285) | -
SPMDt3pp: Spermidine transport out via proton antiport (periplasm) | H+ [periplasm] + Spermidine [cytosol] -> H+ [cytosol] + Spermidine [periplasm] | several | - | - | -
THRabcpp: L-threonine transport via ABC system (periplasm) | ATP [cytosol] + H2O [cytosol] + L-Threonine [periplasm] -> ADP [cytosol] + H+ [cytosol] + Phosphate [cytosol] + L-Threonine [cytosol] | several | - | (AAFOLC_13235 and AAFOLC_13240 and AAFOLC_13245) or (AAFOLC_13235 and AAFOLC_13240 and AAFOLC_13245 and AAFOLC_13250) or (AAFOLC_11140 and AAFOLC_13235 and AAFOLC_13240 and AAFOLC_13245 and AAFOLC_13250) | -
THRt2pp: L-threonine efflux transport via proton antiport (periplasm) | H+ [periplasm] + L-Threonine [cytosol] -> H+ [cytosol] + L-Threonine [periplasm] | several | - | - | -
URAt2pp: Uracil transport in via proton symport (periplasm) | H+ [periplasm] + Uracil [periplasm] -> H+ [cytosol] + Uracil [cytosol] | several | - | AAFOLC_18135 | -
URAtpp: Uracil export via facillitated diffusion (periplasm) | Uracil [cytosol] -> Uracil [periplasm] | several | - | - | -
VALabcpp: L-valine transport via ABC system (periplasm) | ATP [cytosol] + H2O [cytosol] + L-Valine [periplasm] -> ADP [cytosol] + H+ [cytosol] + Phosphate [cytosol] + L-Valine [cytosol] | several | - | (AAFOLC_13235 and AAFOLC_13240 and AAFOLC_13245) or (AAFOLC_12985 and AAFOLC_12990 and AAFOLC_12995 and AAFOLC_13000) or (AAFOLC_13235 and AAFOLC_13240 and AAFOLC_13245 and AAFOLC_13250) or (AAFOLC_11045 and AAFOLC_11050 and AAFOLC_11120 and AAFOLC_11125 and AAFOLC_11130) or (AAFOLC_11140 and AAFOLC_13235 and AAFOLC_13240 and AAFOLC_13245 and AAFOLC_13250) or (AAFOLC_12280 and AAFOLC_13220 and AAFOLC_13235 and AAFOLC_13240 and AAFOLC_13250) | -
VALt3pp: L-valine transport out via proton antiport (periplasm) | H+ [periplasm] + L-Valine [cytosol] -> H+ [cytosol] + L-Valine [periplasm] | several | - | - | -